# Cardiolipin Biosynthesis CL(13:0/16:0/i-17:0/i-21:0) (SMP0269562)

Organism: Mus musculus
Category: Metabolite Pathway / Metabolic

## Summary
Cardiolipin (CL) is an important component of the inner mitochondrial membrane where it constitutes about 20% of the total lipid composition. It is essential for the optimal function of numerous enzymes that are involved in mitochondrial energy metabolism (Wikipedia). Cardiolipin biosynthesis occurs mainly in the mitochondria, but there also exists an alternative synthesis route for CDP-diacylglycerol that takes place in the endoplasmic reticulum. This second route may supplement this pathway. All membrane-localized enzymes are coloured dark green in the image. First, dihydroxyacetone phosphate (or glycerone phosphate) from glycolysis is used by the cytosolic enzyme glycerol-3-phosphate dehydrogenase [NAD(+)] to synthesize sn-glycerol 3-phosphate. Second, the mitochondrial outer membrane enzyme glycerol-3-phosphate acyltransferase esterifies an acyl-group to the sn-1 position of sn-glycerol 3-phosphate to form 1-acyl-sn-glycerol 3-phosphate (lysophosphatidic acid or LPA). Third, the enzyme 1-acyl-sn-glycerol-3-phosphate acyltransferase converts LPA into phosphatidic acid (PA or 1,2-diacyl-sn-glycerol 3-phosphate) by esterifying an acyl-group to the sn-2 position of the glycerol backbone. PA is then transferred to the inner mitochondrial membrane to continue cardiolipin synthesis. Fourth, magnesium-dependent phosphatidate cytidylyltransferase catalyzes the conversion of PA into CDP-diacylglycerol. Fifth, CDP-diacylglycerol--glycerol-3-phosphate 3-phosphatidyltransferase synthesizes phosphatidylglycerophosphate (PGP). Sixth, phosphatidylglycerophosphatase and protein-tyrosine phosphatase dephosphorylates PGP to form phosphatidylglycerol (PG). Last, cardiolipin synthase catalyzes the synthesis of cardiolipin by transferring a phosphatidyl group from a second CDP-diacylglycerol to PG. It requires a divalent metal cation cofactor.

## References
PMID 3027100, PMID 3755721, PMID 3015943, PMID 1721057, PMID 16682971, PMID 16141072